One subsystem of AGORA 1.03 Staphylococcus xylosus DMB3-Bh1, a genome-scale metabolic model of Staphylococcus xylosus DMB3-Bh1: 15 reactions and 13 genes.

1. 5aizc decarboxylase
   5-amino-1-(5-phospho-D-ribosyl)imidazole-4-carboxylate + proton => 5-amino-1-(5-phospho-D-ribosyl)imidazole + carbon dioxide  (cytosol)
   Genes: (g.245259.CDS.1135 and g.245259.CDS.1005) or g.245259.CDS.1135 or g.245259.CDS.1005

2. Adenosine Deaminase, EC 3.5.4.4
   Adenosine + Water + proton => Inosine + Ammonium  (cytosol)
   Genes: g.245259.CDS.2289

3. Purine-Nucleoside Phosphorylase (Inosine), EC 2.4.2.1, 2.4.2.15
   Inosine + hydrogenphosphate <=> Hypoxanthine + alpha-D-Ribose 1-phosphate  (cytosol)
   Genes: g.245259.CDS.20

4. Purine-Nucleoside Phosphorylase (Deoxyinosine), EC 2.4.2.1, 2.4.2.4
   Deoxyinosine + hydrogenphosphate <=> 2-Deoxy-D-ribose 1-phosphate + Hypoxanthine  (cytosol)
   Genes: g.245259.CDS.20

5. Purine-Nucleoside Phosphorylase (Deoxyadenosine), EC 2.4.2.1
   2-deoxyadenosine + hydrogenphosphate <=> 2-Deoxy-D-ribose 1-phosphate + Adenine  (cytosol)
   Genes: g.245259.CDS.20

6. Purine-Nucleoside Phosphorylase (Deoxyguanosine), EC 2.4.2.1, 2.4.2.4
   Deoxyguanosine + hydrogenphosphate <=> 2-Deoxy-D-ribose 1-phosphate + Guanine  (cytosol)
   Genes: g.245259.CDS.20

7. Guanine Deaminase, EC 3.5.4.3
   Guanine + Water + proton => Ammonium + Xanthine  (cytosol)
   Genes: g.245259.CDS.2289

8. xanthine phosphoribosyltransferase, EC 2.4.2.22, 2.4.2.8
   5-Phospho-alpha-D-ribose 1-diphosphate + Xanthine => Diphosphate + Xanthosine 5-phosphate  (cytosol)
   Genes: g.245259.CDS.2320 or g.245259.CDS.2240

9. Purine-Nucleoside Phosphorylase (Guanosine), EC 2.4.2.1, 2.4.2.15
   Guanosine + hydrogenphosphate <=> Guanine + alpha-D-Ribose 1-phosphate  (cytosol)
   Genes: g.245259.CDS.20

10. adenosine hydrolase, EC 3.2.2.1, 3.2.2.7, 3.2.2.8
   Adenosine + Water => Adenine + D-ribose  (cytosol)
   Genes: g.245259.CDS.1729 or g.245259.CDS.154 or g.245259.CDS.742

11. allantoinase, EC 3.5.2.5
   Allantoin + Water => allantoate + proton  (cytosol)
   Genes: g.245259.CDS.2410

12. allantoate amidinohydrolase decarboxylating
   allantoate + Water + 2 proton => carbon dioxide + Ammonium + Ureidoglycine  (cytosol)
   Genes: g.245259.CDS.2262

13. Ureidoglycine aminohydrolase
   Water + Ureidoglycine <=> Ammonium + (-)-Ureidoglycolate  (cytosol)
   Genes: g.245259.CDS.2262

14. ureidoglycolate dehydrogenase, EC 1.1.1.154, 1.1.1.350
   Nicotinamide adenine dinucleotide + (-)-Ureidoglycolate => proton + Nicotinamide adenine dinucleotide - reduced + Oxalureate  (cytosol)
   Genes: (g.245259.CDS.2101 or g.245259.CDS.2178) or (g.245259.CDS.2178 or g.245259.CDS.2101)

15. (S)-urdglyc[c]:nad[c]P+ oxidoreductase
   Nicotinamide adenine dinucleotide phosphate + (-)-Ureidoglycolate <=> proton + Nicotinamide adenine dinucleotide phosphate - reduced + Oxalureate  (cytosol)
   Genes: (g.245259.CDS.2178 or g.245259.CDS.2101) or (g.245259.CDS.2101 or g.245259.CDS.2178)

Genes: g.245259.CDS.1135, g.245259.CDS.1005, g.245259.CDS.2289, g.245259.CDS.1729, g.245259.CDS.154, g.245259.CDS.742, g.245259.CDS.2262, g.245259.CDS.2410, g.245259.CDS.20, g.245259.CDS.2101, g.245259.CDS.2178, g.245259.CDS.2320, g.245259.CDS.2240

Subsystem: Purine catabolism